A KEGG organism pathway
Organism: Enterobacteriaceae bacterium S05 (Prokaryotes > Bacteria > Enterobacteria > unclassified Enterobacteriaceae) (part 2 of 3)
Genes are placed on KEGG's reference pathway by orthology. The organism may not use every step.

[Reaction sequence 17]
8. (S)-Malate <=> Oxaloacetate. Reaction R00342 (CUC76_18090), as in step 2 of reaction sequence 12. Alternatively: (S)-Malate + Quinone <=> Oxaloacetate + Hydroquinone (R00361, EC 1.1.5.4). Catalysed by malate dehydrogenase (quinone): mqo (CUC76_03225), mqo (CUC76_23270).

[Reaction sequence 18 (genes listed for only part of it)]
1. D-Galacturonate <=> D-Tagaturonate (R01983, EC 5.3.1.12). Catalysed by glucuronate isomerase: CUC76_18660.
2. D-Tagaturonate <=> D-Altronate. D-Altronate + NAD+ <=> D-Tagaturonate + NADH + H+ (R02555, EC 1.1.1.58). Catalysed by tagaturonate reductase: CUC76_02780.
3. D-Altronate <=> 2-Dehydro-3-deoxy-D-gluconate. Reaction R01540. No gene is listed for this step.
4. 2-Dehydro-3-deoxy-D-gluconate <=> 2-Dehydro-3-deoxy-6-phospho-D-gluconate. ATP + 2-Dehydro-3-deoxy-D-gluconate <=> ADP + 2-Dehydro-3-deoxy-6-phospho-D-gluconate (R01541, EC 2.7.1.45). Catalysed by 2-dehydro-3-deoxygluconokinase: CUC76_16585, CUC76_16785.
5. 2-Dehydro-3-deoxy-6-phospho-D-gluconate <=> Pyruvate + D-Glyceraldehyde 3-phosphate. Reaction R05605 (CUC76_24705), as in step 4 of reaction sequence 7.

[Reaction sequence 19 (genes listed for only part of it)]
1. L-Aspartate <=> 4-Phospho-L-aspartate. ATP + L-Aspartate <=> ADP + 4-Phospho-L-aspartate (R00480, EC 2.7.2.4). Catalysed by aspartate kinase: CUC76_14045; bifunctional aspartokinase / homoserine dehydrogenase 1: CUC76_11665; bifunctional aspartokinase / homoserine dehydrogenase 2: metL (CUC76_14945).
2. 4-Phospho-L-aspartate <=> L-Aspartate 4-semialdehyde. L-Aspartate 4-semialdehyde + Orthophosphate + NADP+ <=> 4-Phospho-L-aspartate + NADPH + H+ (R02291, EC 1.2.1.11). Catalysed by aspartate-semialdehyde dehydrogenase: asd (CUC76_02270), asd (CUC76_17270).
3. L-Aspartate 4-semialdehyde <=> L-2,4-Diaminobutanoate. L-Glutamate + L-Aspartate 4-semialdehyde <=> 2-Oxoglutarate + L-2,4-Diaminobutanoate (R06977, EC 2.6.1.76). Catalysed by diaminobutyrate-2-oxoglutarate transaminase: CUC76_02110.
4. L-2,4-Diaminobutanoate <=> N(gamma)-Acetyldiaminobutyrate. Reaction R06978. No gene is listed for this step.
5. N(gamma)-Acetyldiaminobutyrate <=> Ectoine. Reaction R06979. No gene is listed for this step.

[Further reactions]
* Acetyl-CoA <=> Malonyl-CoA. ATP + Acetyl-CoA + HCO3- <=> ADP + Orthophosphate + Malonyl-CoA (R00742, EC 6.4.1.2). Catalysed by acetyl-CoA carboxylase, biotin carboxylase subunit: accC (CUC76_17970); acetyl-CoA carboxylase carboxyl transferase subunit alpha: CUC76_10620; acetyl-CoA carboxylase carboxyl transferase subunit beta: CUC76_22835; acetyl-CoA carboxylase biotin carboxyl carrier protein: accB (CUC76_17975).
* 3-Hydroxypropionyl-CoA <=> Propenoyl-CoA. 3-Hydroxypropionyl-CoA <=> Propenoyl-CoA + H2O (R03045, EC 4.2.1.17). Catalysed by enoyl-CoA hydratase: CUC76_03680; 3-hydroxyacyl-CoA dehydrogenase / enoyl-CoA hydratase / 3-hydroxybutyryl-CoA epimerase: CUC76_22750; 3-hydroxyacyl-CoA dehydrogenase / enoyl-CoA hydratase / 3-hydroxybutyryl-CoA epimerase / enoyl-CoA isomerase: fadB.
* Propenoyl-CoA <=> Propanoyl-CoA. Propanoyl-CoA + NADP+ <=> Propenoyl-CoA + NADPH + H+ (R00919, EC 1.3.1.-). Catalysed by acrylyl-CoA reductase (NADPH): CUC76_24255.
* 2-Hydroxymuconate <=> gamma-Oxalocrotonate (R03966, EC 5.3.2.6). Catalysed by 4-oxalocrotonate tautomerase: CUC76_01655.
* 2-Hydroxy-5-methyl-cis,cis-muconate <=> 2-Oxo-5-methyl-cis-muconate (R05389, EC 5.3.2.6). Catalysed by 4-oxalocrotonate tautomerase: CUC76_01655.
* Oxaloacetate + Acetyl-CoA <=> Citrate. Citrate + CoA <=> Acetyl-CoA + H2O + Oxaloacetate (R00351, EC 2.3.3.1). Catalysed by citrate synthase: gltA (CUC76_07720), gltA (CUC76_09010).
* Isocitrate <=> Oxalosuccinate. Isocitrate + NADP+ <=> Oxalosuccinate + NADPH + H+ (R01899, EC 1.1.1.42). Catalysed by isocitrate dehydrogenase: CUC76_05535.
* Oxalosuccinate <=> 2-Oxoglutarate. Oxalosuccinate <=> 2-Oxoglutarate + CO2 (R00268, EC 1.1.1.42). Catalysed by isocitrate dehydrogenase: CUC76_05535.
* 2-Oxoglutarate <=> L-Glutamate. L-Glutamate + NADP+ + H2O <=> 2-Oxoglutarate + Ammonia + NADPH + H+ (R00248, EC 1.4.1.13, 1.4.1.3, 1.4.1.4). Catalysed by glutamate dehydrogenase (NAD(P)+): CUC76_03555; glutamate dehydrogenase (NADP+): CUC76_04645; glutamate synthase (NADPH) large chain: CUC76_18175; glutamate synthase (NADPH) small chain: CUC76_18170.
* L-Lysine <=> D-Lysine (R00460, EC 5.1.1.10). Catalysed by amino-acid racemase: CUC76_20025.
* Delta1-Piperideine-2-carboxylate <=> L-Pipecolate. L-Pipecolate + NADP+ <=> Delta1-Piperideine-2-carboxylate + NADPH + H+ (R02203, EC 1.5.1.21). Catalysed by delta1-piperideine-2-carboxylate reductase: CUC76_11990.
* 2-Oxoadipate <=> (R)-2-Hydroxyglutarate. 2-Oxoadipate + Oxygen <=> (R)-2-Hydroxyglutarate + CO2 (R13011, EC 1.13.11.93). Catalysed by 2-oxoadipate dioxygenase/decarboxylase: CUC76_01375.
* (R)-2-Hydroxyglutarate <=> 2-Oxoglutarate (R13036, EC 1.1.-.-). Catalysed by (R)-2-hydroxyglutarate dehydrogenase: CUC76_00190.
* Glycine <=> L-Serine. 5,10-Methylenetetrahydrofolate + Glycine + H2O <=> Tetrahydrofolate + L-Serine (R00945, EC 2.1.2.1). Catalysed by glycine hydroxymethyltransferase: CUC76_22015.
* Hydroxypyruvate <=> D-Glycerate. D-Glycerate + NAD+ <=> Hydroxypyruvate + NADH + H+ (R01388, EC 1.1.1.81). Catalysed by glyoxylate/hydroxypyruvate/2-ketogluconate reductase: CUC76_16575; glyoxylate/hydroxypyruvate reductase: CUC76_05970, CUC76_21410.
* D-Glycerate <=> 2-Phospho-D-glycerate. D-Glycerate + ATP <=> 2-Phospho-D-glycerate + ADP (R08572, EC 2.7.1.165). Catalysed by glycerate 2-kinase: CUC76_09120, CUC76_20610.
* 2-Phospho-D-glycerate <=> Phosphoenolpyruvate. 2-Phospho-D-glycerate <=> Phosphoenolpyruvate + H2O (R00658, EC 4.2.1.11). Catalysed by enolase 1/2/3: CUC76_20640.
* p-Tolualdehyde <=> Toluate. p-Tolualdehyde + NADP+ + H2O <=> Toluate + NADPH + H+ (R05289, EC 1.2.1.28). Catalysed by benzaldehyde dehydrogenase (NAD): CUC76_01525.
* 2-Methylbenzaldehyde <=> o-Toluate. 2-Methylbenzaldehyde + NADP+ + H2O <=> o-Toluate + NADPH + H+ (R05663, EC 1.2.1.28). Catalysed by benzaldehyde dehydrogenase (NAD): CUC76_01525.
* 3-Methylbenzaldehyde <=> m-Methylbenzoate. 3-Methylbenzaldehyde + NADP+ + H2O <=> m-Methylbenzoate + NADPH + H+ (R05664, EC 1.2.1.28). Catalysed by benzaldehyde dehydrogenase (NAD): CUC76_01525.
* Acetate <=> Acetyl-CoA. ATP + Acetate + CoA <=> AMP + Diphosphate + Acetyl-CoA (R00235, EC 6.2.1.1). Catalysed by acetyl-CoA synthetase: acs (CUC76_13685).
* CO2 <=> Formate. CO2 + Hydrogen <=> Formate (R12754, EC 1.17.98.5). Catalysed by formate dehydrogenase (hydrogenase) / hydrogen-dependent carbon dioxide reductase: CUC76_00535, CUC76_13660.
* 10-Formyltetrahydrofolate <=> 5,10-Methenyltetrahydrofolate. 5,10-Methenyltetrahydrofolate + H2O <=> 10-Formyltetrahydrofolate + H+ (R01655, EC 3.5.4.9). Catalysed by methylenetetrahydrofolate dehydrogenase (NADP+) / methenyltetrahydrofolate cyclohydrolase: CUC76_09040.
* 5,10-Methenyltetrahydrofolate <=> 5,10-Methylenetetrahydrofolate. 5,10-Methylenetetrahydrofolate + NADP+ <=> 5,10-Methenyltetrahydrofolate + NADPH (R01220, EC 1.5.1.5). Catalysed by methylenetetrahydrofolate dehydrogenase (NADP+) / methenyltetrahydrofolate cyclohydrolase: CUC76_09040.
* 5,10-Methylenetetrahydrofolate <=> 5-Methyltetrahydrofolate. 5-Methyltetrahydrofolate + NAD+ <=> 5,10-Methylenetetrahydrofolate + NADH + H+ (R07168, EC 1.5.1.54). Catalysed by methylenetetrahydrofolate reductase (NADH): metF (CUC76_14920).
* (2R)-3-Sulfolactate <=> 3-Sulfopyruvate. (2R)-3-Sulfolactate + NAD+ <=> 3-Sulfopyruvate + NADH + H+ (R07136, EC 1.1.1.37). Catalysed by malate dehydrogenase: CUC76_18090.
* 3-Oxopropanoate <=> Acetyl-CoA. 3-Oxopropanoate + CoA + NAD+ <=> Acetyl-CoA + CO2 + NADH + H+ (R00705, EC 1.2.1.18, 1.2.1.27). Catalysed by malonate-semialdehyde dehydrogenase (acetylating) / methylmalonate-semialdehyde dehydrogenase: mmsA (CUC76_12700).
* 3-Oxopropanoate <=> Acetyl-CoA. 3-Oxopropanoate + CoA + NADP+ <=> Acetyl-CoA + CO2 + NADPH + H+ (R00706, EC 1.2.1.18). Catalysed by malonate-semialdehyde dehydrogenase (acetylating) / methylmalonate-semialdehyde dehydrogenase: mmsA.
* Glycerone <=> Glycerone phosphate. ATP + Glycerone <=> ADP + Glycerone phosphate (R01011, EC 2.7.1.29). Catalysed by triose/dihydroxyacetone kinase / FAD-AMP lyase (cyclizing): dhaK (CUC76_18815).
* D-Fructose 6-phosphate <=> D-Fructose 1,6-bisphosphate. ATP + D-Fructose 6-phosphate <=> ADP + D-Fructose 1,6-bisphosphate (R00756, EC 2.7.1.11). Catalysed by 6-phosphofructokinase 1: pfkA (CUC76_15000), CUC76_15165; 6-phosphofructokinase 2: CUC76_25570.
* Oxaloacetate <=> Phosphoenolpyruvate. ATP + Oxaloacetate <=> ADP + Phosphoenolpyruvate + CO2 (R00341, EC 4.1.1.49). Catalysed by phosphoenolpyruvate carboxykinase (ATP): pckA (CUC76_17395), pckA (CUC76_25185).
* (S)-Malate <=> Pyruvate + CO2. (S)-Malate + NADP+ <=> Pyruvate + CO2 + NADPH + H+ (R00216, EC 1.1.1.40). Catalysed by malate dehydrogenase (oxaloacetate-decarboxylating)(NADP+): CUC76_22380.
* Benzaldehyde <=> Benzoate. Benzaldehyde + NAD+ + H2O <=> Benzoate + NADH + H+ (R01419, EC 1.2.1.28). Catalysed by benzaldehyde dehydrogenase (NAD): CUC76_01525.
* Nitrate <=> Nitrite. Nitrate + Hydroquinone <=> Nitrite + Quinone + H2O (R09497, EC 1.7.5.1). Catalysed by nitrate reductase / nitrite oxidoreductase, alpha subunit: CUC76_01720, CUC76_25400; nitrate reductase / nitrite oxidoreductase, beta subunit: narH; nitrate reductase gamma subunit: narI.
* Acetaldehyde <=> Acetate. Acetaldehyde + NADP+ + H2O <=> Acetate + NADPH + H+ (R00711, EC 1.2.1.-). Catalysed by aldehyde dehydrogenase: CUC76_21360.
* Ethylene glycol <=> Glycolaldehyde. Ethylene glycol + NAD+ <=> Glycolaldehyde + NADH + H+ (R01781, EC 1.1.1.77). Catalysed by lactaldehyde reductase: CUC76_20490.
* Glycolaldehyde <=> Glycolate. Glycolaldehyde + NAD+ + H2O <=> Glycolate + NADH + H+ (R01333, EC 1.2.1.21). Catalysed by lactaldehyde dehydrogenase / glycolaldehyde dehydrogenase: CUC76_03510.
* Glycolate <=> Glyoxylate. Glycolate + NADP+ <=> Glyoxylate + NADPH + H+ (R00465, EC 1.1.1.79). Catalysed by glyoxylate/hydroxypyruvate/2-ketogluconate reductase: CUC76_16575; glyoxylate/hydroxypyruvate reductase: CUC76_05970, CUC76_21410.
* Succinate + 2-Hydroxy-2,4-pentadienoate <=> 2-Hydroxy-6-oxonona-2,4-diene-1,9-dioate. 2-Hydroxy-2,4-pentadienoate + Succinate <=> 2-Hydroxy-6-oxonona-2,4-diene-1,9-dioate + H2O (R02603, EC 3.7.1.14). Catalysed by 2-hydroxy-6-oxonona-2,4-dienedioate hydrolase: CUC76_00390.
* Fumarate + Acetoacetate <=> 4-Fumarylacetoacetate. Acetoacetate + Fumarate <=> 4-Fumarylacetoacetate + H2O (R01364, EC 3.7.1.2). Catalysed by fumarylacetoacetate (FAA) hydrolase: CUC76_21475.
* (S)-Malate <=> Glyoxylate. (S)-Malate + CoA <=> Acetyl-CoA + H2O + Glyoxylate (R00472, EC 2.3.3.9). Catalysed by malate synthase: CUC76_14105.
* Pyruvate <=> Phosphoenolpyruvate. ATP + Pyruvate <=> ADP + Phosphoenolpyruvate (R00200, EC 2.7.1.40). Catalysed by pyruvate kinase: CUC76_00325, pyk (CUC76_24675).
* Phosphonoacetaldehyde <=> Acetaldehyde. Phosphonoacetaldehyde + H2O <=> Acetaldehyde + Orthophosphate (R00747, EC 3.11.1.1). Catalysed by phosphonoacetaldehyde hydrolase: CUC76_15795.
* Pyruvate <=> Acetyl-CoA. Pyruvate + CoA + NAD+ <=> Acetyl-CoA + CO2 + NADH + H+ (R00209, EC 1.2.1.104). Catalysed by pyruvate dehydrogenase E1 component: aceE (CUC76_11045); dihydrolipoyl dehydrogenase: lpdA (CUC76_10275), lpdA (CUC76_11035); pyruvate dehydrogenase E2 component (dihydrolipoyllysine-residue acetyltransferase): CUC76_10270, aceF (CUC76_11040).
* Pyruvate <=> Acetyl-CoA. Acetyl-CoA + Formate <=> CoA + Pyruvate (R00212, EC 2.3.1.54). Catalysed by formate C-acetyltransferase: pflB (CUC76_06645), pflB (CUC76_25150).
* Pyruvate + Succinate semialdehyde <=> 2,4-Dihydroxyhept-2-enedioate. Succinate semialdehyde + Pyruvate <=> 2,4-Dihydroxyhept-2-enedioate (R01647, EC 4.1.2.52). Catalysed by 4-hydroxy-2-oxoheptanedioate aldolase: hpaI (CUC76_12070).
* Succinate semialdehyde <=> Succinate. Succinate semialdehyde + NAD+ + H2O <=> Succinate + NADH + H+ (R00713, EC 1.2.1.16, 1.2.1.24). Catalysed by succinate-semialdehyde dehydrogenase / glutarate-semialdehyde dehydrogenase: gabD, CUC76_10315, CUC76_12120; succinate-semialdehyde dehydrogenase: CUC76_02805.
* Succinate semialdehyde <=> Succinate. Succinate semialdehyde + NADP+ + H2O <=> Succinate + NADPH + H+ (R00714, EC 1.2.1.16, 1.2.1.79). Catalysed by succinate-semialdehyde dehydrogenase / glutarate-semialdehyde dehydrogenase: gabD, CUC76_10315, CUC76_12120; succinate-semialdehyde dehydrogenase: CUC76_02805.
* (S)-3-Hydroxybutanoyl-CoA <=> Acetoacetyl-CoA. (S)-3-Hydroxybutanoyl-CoA + NADP+ <=> Acetoacetyl-CoA + NADPH + H+ (R01976, EC 1.1.1.157). Catalysed by 3-hydroxybutyryl-CoA dehydrogenase: CUC76_00740, CUC76_03670.
* 4-Methylcatechol <=> 3-Methyl-cis,cis-hexadienedioate. 4-Methylcatechol + Oxygen <=> 3-Methyl-cis,cis-hexadienedioate (R05299, EC 1.13.11.1). Catalysed by catechol 1,2-dioxygenase: catA.
* 3-Methyl-cis,cis-hexadienedioate <=> 3-Methylmuconolactone (R09229, EC 5.5.1.1). Catalysed by muconate cycloisomerase: CUC76_01745.
* L-Glutamate <=> L-Glutamine. 2 L-Glutamate + NADP+ <=> L-Glutamine + 2-Oxoglutarate + NADPH + H+ (R00114, EC 1.4.1.13). Catalysed by glutamate synthase (NADPH) large chain: CUC76_18175; glutamate synthase (NADPH) small chain: CUC76_18170.
* L-Glutamate <=> 2-Oxoglutarate. L-Glutamate + NAD+ + H2O <=> 2-Oxoglutarate + Ammonia + NADH + H+ (R00243, EC 1.4.1.3). Catalysed by glutamate dehydrogenase (NAD(P)+): CUC76_03555.
* 2-Oxoglutarate <=> Succinyl-CoA. 2-Oxoglutarate + CoA + NAD+ <=> Succinyl-CoA + CO2 + NADH + H+ (R08549, EC 1.2.1.105). Catalysed by 2-oxoglutarate dehydrogenase E1 component: CUC76_07685; dihydrolipoyl dehydrogenase: lpdA; 2-oxoglutarate dehydrogenase E2 component (dihydrolipoamide succinyltransferase): CUC76_07680.
* 4-Aminobutanoate <=> Succinate semialdehyde. 4-Aminobutanoate + 2-Oxoglutarate <=> Succinate semialdehyde + L-Glutamate (R01648, EC 2.6.1.19). Catalysed by 4-aminobutyrate aminotransferase: CUC76_17140; 4-aminobutyrate aminotransferase / (S)-3-amino-2-methylpropionate transaminase / 5-aminovalerate transaminase: CUC76_10320.
* L-Glutamate <=> L-Glutamyl-tRNA(Glu). tRNA(Glu) + L-Glutamate + ATP <=> L-Glutamyl-tRNA(Glu) + Diphosphate + AMP (R05578, EC 6.1.1.17). Catalysed by glutamyl-tRNA synthetase: CUC76_22545.
* L-Glutamyl-tRNA(Glu) <=> (S)-4-Amino-5-oxopentanoate. L-Glutamyl-tRNA(Glu) + NADPH + H+ <=> (S)-4-Amino-5-oxopentanoate + tRNA(Glu) + NADP+ (R04109, EC 1.2.1.70). Catalysed by glutamyl-tRNA reductase: CUC76_25295.
* (S)-4-Amino-5-oxopentanoate <=> 5-Aminolevulinate. 5-Aminolevulinate <=> (S)-4-Amino-5-oxopentanoate (R02272, EC 5.4.3.8). Catalysed by glutamate-1-semialdehyde 2,1-aminomutase: hemL (CUC76_10770).
* 5-Aminolevulinate <=> Porphobilinogen. 2 5-Aminolevulinate <=> Porphobilinogen + 2 H2O (R00036, EC 4.2.1.24). Catalysed by porphobilinogen synthase: CUC76_10010.
* Porphobilinogen <=> Hydroxymethylbilane. 4 Porphobilinogen + H2O <=> Hydroxymethylbilane + 4 Ammonia (R00084, EC 2.5.1.61). Catalysed by hydroxymethylbilane synthase: CUC76_14590.
* Hydroxymethylbilane <=> Uroporphyrinogen III. Hydroxymethylbilane <=> Uroporphyrinogen III + H2O (R03165, EC 4.2.1.75). Catalysed by uroporphyrinogen-III synthase: CUC76_14595.
* Uroporphyrinogen III <=> Precorrin 2. 2 S-Adenosyl-L-methionine + Uroporphyrinogen III <=> 2 S-Adenosyl-L-homocysteine + Precorrin 2 (R03194, EC 2.1.1.107). Catalysed by uroporphyrin-III C-methyltransferase / precorrin-2 dehydrogenase / sirohydrochlorin ferrochelatase: cobA (CUC76_17495), cobA (CUC76_20685); uroporphyrin-III C-methyltransferase: CUC76_14600.
* Precorrin 2 <=> Sirohydrochlorin. Precorrin 2 + NAD+ <=> Sirohydrochlorin + NADH + H+ (R03947, EC 1.3.1.76). Catalysed by uroporphyrin-III C-methyltransferase / precorrin-2 dehydrogenase / sirohydrochlorin ferrochelatase: cobA.
* Isocitrate <=> Glyoxylate. Isocitrate <=> Succinate + Glyoxylate (R00479, EC 4.1.3.1). Catalysed by isocitrate/methylisocitrate lyase: CUC76_14100.
* 3-Phospho-D-glycerate <=> 3-Phosphonooxypyruvate. 3-Phospho-D-glycerate + NAD+ <=> 3-Phosphonooxypyruvate + NADH + H+ (R01513, EC 1.1.1.95). Catalysed by D-3-phosphoglycerate dehydrogenase / 2-oxoglutarate reductase: CUC76_08215, CUC76_19550, CUC76_21045.
* Glycerone phosphate <=> Methylglyoxal. Glycerone phosphate <=> Methylglyoxal + Orthophosphate (R01016, EC 4.2.3.3). Catalysed by methylglyoxal synthase: mgsA (CUC76_06365).
* D-Ribose 5-phosphate <=> 5-Phospho-alpha-D-ribose 1-diphosphate. ATP + D-Ribose 5-phosphate <=> AMP + 5-Phospho-alpha-D-ribose 1-diphosphate (R01049, EC 2.7.6.1). Catalysed by ribose-phosphate pyrophosphokinase: CUC76_25275.
* Glutaconyl-1-CoA <=> Crotonoyl-CoA. Glutaconyl-1-CoA <=> Crotonoyl-CoA + CO2 (R03028, EC 1.3.8.6, 7.2.4.5). Catalysed by carboxybiotin decarboxylase: CUC76_11525.
* L-Serine <=> O-Acetyl-L-serine. L-Serine + Acetyl-CoA <=> O-Acetyl-L-serine + CoA (R00586, EC 2.3.1.30). Catalysed by serine O-acetyltransferase: CUC76_16365.
* Hydrogen sulfide + O-Acetyl-L-serine <=> Acetate + L-Cysteine. O-Acetyl-L-serine + Hydrogen sulfide <=> L-Cysteine + Acetate (R00897, EC 2.5.1.47). Catalysed by cysteine synthase: cysK (CUC76_22480).
* L-Serine <=> 5,10-Methylenetetrahydromethanopterin. L-Serine + 5,6,7,8-Tetrahydromethanopterin <=> 5,10-Methylenetetrahydromethanopterin + Glycine + H2O (R09099, EC 2.1.2.1). Catalysed by glycine hydroxymethyltransferase: CUC76_22015.
* 2-Phospho-D-glycerate <=> 3-Phospho-D-glycerate (R01518, EC 5.4.2.11, 5.4.2.12). Catalysed by 2,3-bisphosphoglycerate-dependent phosphoglycerate mutase: CUC76_07545; 2,3-bisphosphoglycerate-independent phosphoglycerate mutase: CUC76_16340; 2,3-bisphosphoglycerate-dependent phosphoglycerate mutase: CUC76_11720.
* alpha-D-Glucose 6-phosphate <=> beta-D-Fructose 6-phosphate (R02740, EC 5.3.1.9). Catalysed by glucose-6-phosphate isomerase: CUC76_14035.
* Toluate <=> cis-1,2-Dihydroxy-4-methylcyclohexa-3,5-diene-1-carboxylate. Toluate + Oxygen + NADPH + H+ <=> cis-1,2-Dihydroxy-4-methylcyclohexa-3,5-diene-1-carboxylate + NADP+ (R05291, EC 1.14.12.-). Catalysed by benzoate/toluate 1,2-dioxygenase subunit alpha: CUC76_01760; benzoate/toluate 1,2-dioxygenase subunit beta: benB; benzoate/toluate 1,2-dioxygenase reductase component: CUC76_01770.
* cis-1,2-Dihydroxy-4-methylcyclohexa-3,5-diene-1-carboxylate <=> 4-Methylcatechol. cis-1,2-Dihydroxy-4-methylcyclohexa-3,5-diene-1-carboxylate + NADP+ <=> 4-Methylcatechol + CO2 + NADPH + H+ (R05293, EC 1.3.1.67). Catalysed by dihydroxycyclohexadiene carboxylate dehydrogenase: benD.
* 4-Hydroxybenzoate <=> Phenol. 4-Hydroxybenzoate <=> Phenol + CO2 (R01238, EC 4.1.1.61). Catalysed by vanillate/4-hydroxybenzoate decarboxylase subunit C: CUC76_20775; flavin prenyltransferase: CUC76_20770, CUC76_22860; vanillate/4-hydroxybenzoate decarboxylase subunit D: CUC76_20780.
* 3,4-Dihydroxybenzoate <=> 3-Carboxy-cis,cis-muconate. 3,4-Dihydroxybenzoate + Oxygen <=> 3-Carboxy-cis,cis-muconate (R01631, EC 1.13.11.3). Catalysed by protocatechuate 3,4-dioxygenase, alpha subunit: pcaG (CUC76_01365); protocatechuate 3,4-dioxygenase, beta subunit: pcaH (CUC76_01370).
* Formate <=> CO2. Formate + NAD+ <=> H+ + CO2 + NADH (R00519, EC 1.17.1.9). Catalysed by formate dehydrogenase major subunit: CUC76_15185, fdnG (CUC76_15190); formate dehydrogenase iron-sulfur subunit: fdxH (CUC76_15195); formate dehydrogenase subunit gamma: CUC76_15200.
* 4-Hydroxybenzoate <=> 3,4-Dihydroxybenzoate. 4-Hydroxybenzoate + Oxygen + NADPH + H+ <=> 3,4-Dihydroxybenzoate + NADP+ + H2O (R01298, EC 1.14.13.2). Catalysed by p-hydroxybenzoate 3-monooxygenase: pobA (CUC76_11905).
* Benzoate <=> (1R,6S)-1,6-Dihydroxycyclohexa-2,4-diene-1-carboxylate. Benzoate + NADPH + H+ + Oxygen <=> (1R,6S)-1,6-Dihydroxycyclohexa-2,4-diene-1-carboxylate + NADP+ (R05622, EC 1.14.12.10). Catalysed by benzoate/toluate 1,2-dioxygenase subunit alpha: CUC76_01760; benzoate/toluate 1,2-dioxygenase subunit beta: benB; benzoate/toluate 1,2-dioxygenase reductase component: CUC76_01770.
* S-(Hydroxymethyl)glutathione <=> S-Formylglutathione. S-(Hydroxymethyl)glutathione + NAD+ <=> S-Formylglutathione + NADH + H+ (R06983, EC 1.1.1.284). Catalysed by S-(hydroxymethyl)glutathione dehydrogenase / alcohol dehydrogenase: CUC76_01350.
* S-Formylglutathione <=> Formate. S-Formylglutathione + H2O <=> Formate + Glutathione (R00527, EC 3.1.2.12). Catalysed by S-formylglutathione hydrolase: fghA (CUC76_23490).
* 3-Hydroxybenzaldehyde <=> 3-Hydroxybenzoate. 3-Hydroxybenzaldehyde + NAD+ + H2O <=> 3-Hydroxybenzoate + NADH + H+ (R07667, EC 1.2.1.28). Catalysed by benzaldehyde dehydrogenase (NAD): CUC76_01525.
* 4-Hydroxybenzaldehyde <=> 4-Hydroxybenzoate. 4-Hydroxybenzaldehyde + NAD+ + H2O <=> 4-Hydroxybenzoate + NADH + H+ (R01293, EC 1.2.1.28). Catalysed by benzaldehyde dehydrogenase (NAD): CUC76_01525.
* D-Gluconic acid <=> 6-Phospho-D-gluconate. ATP + D-Gluconic acid <=> ADP + 6-Phospho-D-gluconate (R01737, EC 2.7.1.12). Catalysed by gluconokinase: CUC76_17255.
* D-Gluconic acid <=> 2-Keto-D-gluconic acid. D-Gluconic acid + NADP+ <=> 2-Keto-D-gluconic acid + NADPH + H+ (R01739, EC 1.1.1.215). Catalysed by glyoxylate/hydroxypyruvate/2-ketogluconate reductase: CUC76_16575.
* D-Gluconic acid <=> 2-Keto-D-gluconic acid. D-Gluconic acid + FAD <=> 2-Keto-D-gluconic acid + FADH2 (R01741, EC 1.1.99.3). Catalysed by gluconate 2-dehydrogenase alpha chain: CUC76_00575; gluconate 2-dehydrogenase gamma chain: CUC76_00570; gluconate 2-dehydrogenase (acceptor) , cytochrome c subunit: CUC76_00580.
* 2-Dehydro-3-deoxy-D-gluconate <=> (4S)-4,6-Dihydroxy-2,5-dioxohexanoate. 2-Dehydro-3-deoxy-D-gluconate + NAD+ <=> (4S)-4,6-Dihydroxy-2,5-dioxohexanoate + NADH + H+ (R01542, EC 1.1.1.127). Catalysed by 2-dehydro-3-deoxy-D-gluconate 5-dehydrogenase: kduD (CUC76_04495), kduD (CUC76_19970).
* L-Aspartate 4-semialdehyde <=> (2S,4S)-4-Hydroxy-2,3,4,5-tetrahydrodipicolinate. L-Aspartate 4-semialdehyde + Pyruvate <=> (2S,4S)-4-Hydroxy-2,3,4,5-tetrahydrodipicolinate + H2O (R10147, EC 4.3.3.7). Catalysed by 4-hydroxy-tetrahydrodipicolinate synthase: CUC76_22305, CUC76_24460.
* L-2,4-Diaminobutanoate <=> 1,3-Diaminopropane. L-2,4-Diaminobutanoate <=> 1,3-Diaminopropane + CO2 (R07650, EC 4.1.1.86). Catalysed by L-2,4-diaminobutyrate decarboxylase: CUC76_02105.
* 2-Oxohept-3-enedioate <=> 2,4-Dihydroxyhept-2-enedioate. 2-Oxohept-3-enedioate + H2O <=> 2,4-Dihydroxyhept-2-enedioate (R04132, EC 4.2.1.-). Catalysed by 2-oxo-hept-3-ene-1,7-dioate hydratase: hpaH (CUC76_12065).
* 3-Hydroxypimeloyl-CoA <=> 3-Oxopimeloyl-CoA. 3-Hydroxypimeloyl-CoA + NAD+ <=> 3-Oxopimeloyl-CoA + NADH + H+ (R05305, EC 1.1.1.35). Catalysed by 3-hydroxyacyl-CoA dehydrogenase / enoyl-CoA hydratase / 3-hydroxybutyryl-CoA epimerase: CUC76_22750; 3-hydroxyacyl-CoA dehydrogenase / enoyl-CoA hydratase / 3-hydroxybutyryl-CoA epimerase / enoyl-CoA isomerase: fadB.
* 3-Oxopimeloyl-CoA <=> Glutaryl-CoA. 3-Oxopimeloyl-CoA + CoA <=> Glutaryl-CoA + Acetyl-CoA (R05586, EC 2.3.1.16). Catalysed by acetyl-CoA acyltransferase: fadA, fadI.
* 5-Hydroxyisourate <=> 5-Hydroxy-2-oxo-4-ureido-2,5-dihydro-1H-imidazole-5-carboxylate. 5-Hydroxyisourate + H2O <=> 5-Hydroxy-2-oxo-4-ureido-2,5-dihydro-1H-imidazole-5-carboxylate (R06601, EC 3.5.2.17). Catalysed by 5-hydroxyisourate hydrolase: uraH (CUC76_02650), uraH (CUC76_09020).
* 5-Hydroxy-2-oxo-4-ureido-2,5-dihydro-1H-imidazole-5-carboxylate <=> (S)-Allantoin. 5-Hydroxy-2-oxo-4-ureido-2,5-dihydro-1H-imidazole-5-carboxylate <=> (S)-Allantoin + CO2 (R06604, EC 4.1.1.97). Catalysed by 2-oxo-4-hydroxy-4-carboxy-5-ureidoimidazoline decarboxylase: uraD (CUC76_02655).
* (S)-Allantoin <=> Allantoate. (S)-Allantoin + H2O <=> Allantoate (R02425, EC 3.5.2.5). Catalysed by allantoinase: CUC76_09135; allantoinase: CUC76_02195.
* Urea <=> HCO3- + Ammonia. Urea + 2 H2O <=> HCO3- + 2 Ammonia (R13420, EC 3.5.1.5). Catalysed by urease subunit alpha: ureC (CUC76_18955); urease subunit beta: CUC76_18960; urease subunit gamma: CUC76_18965.
* Ammonia <=> L-Glutamine. ATP + L-Glutamate + Ammonia <=> ADP + Orthophosphate + L-Glutamine (R00253, EC 6.3.1.2). Catalysed by glutamine synthetase: glnA (CUC76_15260).
* (S)-Ureidoglycolate <=> Oxalureate. (S)-Ureidoglycolate + NAD+ <=> Oxalureate + NADH + H+ (R02935, EC 1.1.1.350). Catalysed by ureidoglycolate dehydrogenase (NAD+): CUC76_09105.
* (S)-Ureidoglycolate <=> Oxalureate. (S)-Ureidoglycolate + NADP+ <=> Oxalureate + NADPH + H+ (R02936, EC 1.1.1.154). Catalysed by ureidoglycolate dehydrogenase (NAD+): CUC76_09105.
* Allantoate <=> (S)-Ureidoglycine. Allantoate + H2O <=> (S)-Ureidoglycine + Ammonia + CO2 (R02423, EC 3.5.3.9). Catalysed by allantoate deiminase: CUC76_02330, CUC76_09110.
* (S)-Ureidoglycine <=> (S)-Ureidoglycolate. (S)-Ureidoglycine + H2O <=> (S)-Ureidoglycolate + Ammonia (R05554, EC 3.5.3.26). Catalysed by (S)-ureidoglycine aminohydrolase: CUC76_09115.
* (S)-Allantoin <=> (R)(-)-Allantoin (R03925, EC 5.1.99.3). Catalysed by allantoin racemase: CUC76_02190.
* Urate <=> 5-Hydroxyisourate. Urate + NADH + H+ + Oxygen <=> 5-Hydroxyisourate + NAD+ + H2O (R09514, EC 1.14.13.113). Catalysed by FAD-dependent urate hydroxylase: CUC76_02665.
* Dimethyl sulfide <=> Dimethyl sulfoxide. Dimethyl sulfide + Menaquinone + H2O <=> Dimethyl sulfoxide + Menaquinol (R09501, EC 1.8.5.3). Catalysed by anaerobic dimethyl sulfoxide reductase subunit B: dmsB (CUC76_03100), dmsB (CUC76_06670); anaerobic dimethyl sulfoxide reductase subunit C: CUC76_06665.
* 3'-Phosphoadenylyl sulfate <=> Adenylyl sulfate. 3'-Phosphoadenylyl sulfate + H2O <=> Adenylyl sulfate + Orthophosphate (R00508, EC 3.1.3.7). Catalysed by 3'(2'), 5'-bisphosphate nucleotidase: CUC76_13015.
* O-Succinyl-L-homoserine + Hydrogen sulfide <=> L-Homocysteine + Succinate (R01288, EC 2.5.1.48). Catalysed by cystathionine gamma-synthase: CUC76_14950.
* 3-Oxoadipate <=> 3-Oxoadipyl-CoA. Succinyl-CoA + 3-Oxoadipate <=> Succinate + 3-Oxoadipyl-CoA (R02990, EC 2.8.3.6). Catalysed by 3-oxoadipate CoA-transferase, alpha subunit: CUC76_03310; 3-oxoadipate CoA-transferase, beta subunit: CUC76_03305.
* Thiosulfate <=> Sulfite. Thiosulfate + Cyanide ion <=> Sulfite + Thiocyanate (R01931, EC 2.8.1.1). Catalysed by thiosulfate/3-mercaptopyruvate sulfurtransferase: CUC76_22120; thiosulfate sulfurtransferase: CUC76_17305.
* Parapyruvate <=> Pyruvate. Parapyruvate <=> 2 Pyruvate (R00008, EC 4.1.3.17). Catalysed by 4-hydroxy-4-methyl-2-oxoglutarate aldolase: ligK (CUC76_15885).
* Carbamoyl phosphate <=> Ammonia + CO2. ATP + Ammonia + HCO3- <=> ADP + Carbamoyl phosphate + H2O (R00150, EC 2.7.2.2). Catalysed by carbamate kinase: CUC76_09085.
* D-Glucose 1-phosphate <=> UDP-glucose. UTP + D-Glucose 1-phosphate <=> Diphosphate + UDP-glucose (R00289, EC 2.7.7.9). Catalysed by UTP--glucose-1-phosphate uridylyltransferase: CUC76_23910, galU (CUC76_25470).
* UDP-glucose <=> UDP-glucuronate. UDP-glucose + H2O + 2 NAD+ <=> UDP-glucuronate + 2 NADH + 2 H+ (R00286, EC 1.1.1.22). Catalysed by UDPglucose 6-dehydrogenase: CUC76_23980.
* 4-Carboxy-4-hydroxy-2-oxoadipate <=> Pyruvate + Oxaloacetate. 4-Carboxy-4-hydroxy-2-oxoadipate <=> Oxaloacetate + Pyruvate (R00350, EC 4.1.3.17). Catalysed by 4-hydroxy-4-methyl-2-oxoglutarate aldolase: ligK.
* O-Phospho-L-serine <=> L-Serine. O-Phospho-L-serine + H2O <=> L-Serine + Orthophosphate (R00582, EC 3.1.3.3). Catalysed by phosphoserine phosphatase: serB (CUC76_11760).

This pathway is Microbial metabolism in diverse environments - Enterobacteriaceae bacterium S05.
KEGG pathway ebu01120
